reconB (resendislab/Modeling_Heterogeneity_Cancer_Metabolism_MICOM): NAD metabolism
Organism: Homo sapiens
7 reactions and 7 genes.

1. NAD nucleosidase, EC 3.2.2.5
   H2O + NAD(1-) -> H+ + ADP-D-ribose(2-) + nicotinamide  (cytoplasm)
   Evidence: PMID 8382685

2. NMN synthetase, EC 2.4.2.12
   H+ + 5-O-phosphonato-alpha-D-ribofuranosyl diphosphate(5-) + nicotinamide -> diphosphate(3-) + NMN(-)  (cytoplasm)
   Genes: NAMPT [HGNC:30092]
   Evidence: PMID 19513556

3. nicotinamide-nucleotide adenylyltransferase
   ATP(4-) + H+ + NMN(-) <-> NAD(1-) + diphosphate(3-)  (cytoplasm)
   Genes: NMNAT2 [HGNC:16789] or NMNAT3 [HGNC:20989]

4. Nicotinate D-ribonucleotide:pyrophosphate phosphoribosyltransferase Nicotinate and nicotinamide metabolism EC:2.4.2.11
   diphosphate(3-) + nicotinate D-ribonucleotide(2-) <-> H+ + 5-O-phosphonato-alpha-D-ribofuranosyl diphosphate(5-) + nicotinic acid  (cytoplasm)
   Genes: NAPRT [HGNC:30450] or QPRT [HGNC:9755]
   Evidence: PMID 17604275

5. nucleotide phosphatase, EC 3.4.2.1
   H+ + nicotinic acid + alpha-D-ribose 1-phosphate(2-) -> phosphate + D-ribosylnicotinate  (cytoplasm)
   Genes: PNP [HGNC:7892]

6. Nicotinate D-ribonucleotide synthase (ATP), EC 2.7.1.173
   ATP(4-) + D-ribosylnicotinate -> ADP(3-) + H+ + nicotinate D-ribonucleotide(2-)  (cytoplasm)
   Note: no gene or enzyme name known (in kegg) but reaction has to take place. IT

7. Nicotinate-nucleotide diphosphorylase (carboxylating), EC 2.4.2.19
   2 H+ + 5-O-phosphonato-alpha-D-ribofuranosyl diphosphate(5-) + quinolinate(2-) -> CO2 + nicotinate D-ribonucleotide(2-) + diphosphate(3-)  (cytoplasm)
   Genes: ETHE1 [HGNC:23287]

Genes: NMNAT2, NMNAT3, NAMPT, PNP, NAPRT, QPRT, ETHE1